Lactobacillus plantarum strain CIF17AN2 (Tjmoutinho/Lactobacillus): Pyrimidine metabolism
Organism: Lactiplantibacillus plantarum
42 reactions and 39 genes.
The model file names no subsystems; reactions are grouped by the subsystem or pathway that their identifiers have in BiGG, VMH, KEGG or MetaCyc, so a group may be only a fragment of its pathway.

1. ATP:CMP phosphotransferase, EC 2.7.4.14, 2.7.4.25
   ATP + CMP + H+ <=> ADP + CDP  (cytosol)
   Genes: 1590_._344_._peg_._658

2. 2'-Deoxycytidine diphosphate:oxidized-thioredoxin 2'-oxidoreductase, EC 1.17.4.1
   CDP + trdrd => H2O + dCDP + trdox  (cytosol)
   Genes: 1590_._344_._peg_._2203 and 1590_._344_._peg_._2204 and 1590_._344_._peg_._827

3. ATP:dCDP phosphotransferase, EC 2.7.4.6
   ATP + dCDP <=> ADP + dCTP  (cytosol)
   Genes: 1590_._344_._peg_._408

4. ATP:dCMP phosphotransferase, EC 2.7.4.14, 2.7.4.25
   ATP + H+ + dCMP <=> ADP + dCDP  (cytosol)
   Genes: 1590_._344_._peg_._658

5. NADPH:oxidized-thioredoxin oxidoreductase, EC 1.6.4.5, 1.8.1.9
   NADPH + H+ + trdox <=> NADP + trdrd  (cytosol)
   Genes: 1590_._344_._peg_._1447 or 1590_._344_._peg_._2922

6. 2'-Deoxyuridine 5'-triphosphate:oxydized-thioredoxin 2'-oxidoreductase, EC 1.17.4.2
   CTP + trdrd => H2O + dCTP + trdox  (cytosol)
   Genes: 1590_._344_._peg_._2783

7. 2'-Deoxyuridine 5'-triphosphate:oxydized-thioredoxin 2'-oxidoreductase, EC 1.17.4.2
   UTP + trdrd => H2O + dUTP + trdox  (cytosol)
   Genes: 1590_._344_._peg_._2783

8. ATP:dUDP phosphotransferase, EC 2.7.4.6
   ATP + dUDP <=> ADP + dUTP  (cytosol)
   Genes: 1590_._344_._peg_._408

9. dUTP nucleotidohydrolase, EC 3.6.1.19, 3.6.1.23
   H2O + dUTP => PPi + 2 H+ + dUMP  (cytosol)
   Genes: 1590_._344_._peg_._2266 or 1590_._344_._peg_._211

10. ATP:deoxyuridine 5'-phosphotransferase, EC 2.7.1.21
   ATP + Deoxyuridine <=> ADP + H+ + dUMP  (cytosol)
   Genes: 1590_._344_._peg_._2161

11. ATP:dUMP phosphotransferase, EC 2.7.4.4, 2.7.4.9
   ATP + H+ + dUMP <=> ADP + dUDP  (cytosol)
   Genes: 1590_._344_._peg_._962

12. 5,10-Methylenetetrahydrofolate:dUMP C-methyltransferase, EC 2.1.1.45
   5-10-Methylenetetrahydrofolate + dUMP => dTMP + Dihydrofolate  (cytosol)
   Genes: 1590_._344_._peg_._668

13. ATP:thymidine 5'-phosphotransferase, EC 2.7.1.21
   ATP + Thymidine <=> ADP + H+ + dTMP  (cytosol)
   Genes: 1590_._344_._peg_._2161

14. ATP:dTMP phosphotransferase, EC 2.7.4.12, 2.7.4.13, 2.7.4.9
   ATP + H+ + dTMP <=> ADP + dTDP  (cytosol)
   Genes: 1590_._344_._peg_._2194

15. ATP:dTDP phosphotransferase, EC 2.7.4.6
   ATP + dTDP <=> ADP + TTP  (cytosol)
   Genes: 1590_._344_._peg_._408

16. 2'-Deoxyuridine 5'-diphosphate:oxidized-thioredoxin 2'-oxidoreductase, EC 1.17.4.1
   UDP + trdrd => H2O + dUDP + trdox  (cytosol)
   Genes: 1590_._344_._peg_._2203 and 1590_._344_._peg_._2204 and 1590_._344_._peg_._827

17. ATP:CDP phosphotransferase, EC 2.7.4.6
   ATP + CDP <=> ADP + CTP  (cytosol)
   Genes: 1590_._344_._peg_._408

18. UTP:ammonia ligase(ADP-forming), EC 6.3.4.2
   ATP + NH3 + UTP <=> ADP + Phosphate + CTP + 2 H+  (cytosol)
   Genes: 1590_._344_._peg_._1714 or 1590_._344_._peg_._1434

19. dCMP aminohydrolase, EC 3.5.4.12
   H2O + H+ + dCMP => NH3 + dUMP  (cytosol)
   Genes: 1590_._344_._peg_._1196

20. Orotidine-5'-phosphate:diphosphate phospho-alpha-D-ribosyl-transferase, EC 2.4.2.10
   PRPP + Orotate => PPi + H+ + Orotidylic acid  (cytosol)
   Genes: 1590_._344_._peg_._807 or 1590_._344_._peg_._786

21. orotidine-5'-phosphate carboxy-lyase (UMP-forming), EC 4.1.1.23
   H+ + Orotidylic acid => CO2 + UMP  (cytosol)
   Genes: 1590_._344_._peg_._806

22. GTP:uridine 5'-phosphotransferase, EC 2.7.1.48
   GTP + Uridine <=> GDP + H+ + UMP  (cytosol)
   Genes: 1590_._344_._peg_._912

23. ATP:UMP phosphotransferase, EC 2.7.4.14, 2.7.4.22, 2.7.4.4
   ATP + H+ + UMP <=> ADP + UDP  (cytosol)
   Genes: 1590_._344_._peg_._1576 or 1590_._344_._peg_._962

24. ATP:uridine 5'-phosphotransferase, EC 2.7.1.48
   ATP + Uridine <=> ADP + H+ + UMP  (cytosol)
   Genes: 1590_._344_._peg_._912

25. ITP:uridine 5'-phosphotransferase, EC 2.7.1.48
   ITP + Uridine <=> H+ + IDP + UMP  (cytosol)
   Genes: 1590_._344_._peg_._912

26. ITP:cytidine 5'-phosphotransferase, EC 2.7.1.48
   ITP + Cytidine <=> CMP + H+ + IDP  (cytosol)
   Genes: 1590_._344_._peg_._658

27. (S)-Dihydroorotate amidohydrolase, EC 3.5.2.3
   H2O + S-Dihydroorotate <=> H+ + N-Carbamoyl-L-aspartate  (cytosol)
   Genes: 1590_._344_._peg_._802

28. GTP:cytidine 5'-phosphotransferase, EC 2.7.1.-, 2.7.1.48
   GTP + Cytidine <=> GDP + CMP + H+  (cytosol)
   Genes: 1590_._344_._peg_._912

29. 2',3'-Cyclic CMP 3'-nucleotidohydrolase, EC 3.1.4.16
   H2O + 2',3'-Cyclic CMP => H+ + 3'-CMP  (cytosol)
   Genes: 1590_._344_._peg_._217

30. 5,6-Dihydrouracil:NAD+ oxidoreductase, EC 1.3.1.1
   NAD + Hydrouracil <=> NADH + H+ + Uracil  (cytosol)
   Genes: 1590_._344_._peg_._567

31. uracil hydro-lyase (adding D-ribose 5-phosphate;pseudouridine-5'-phosphate-forming), EC 3.2.-.-, 4.2.1.70
   Uracil + ribose-5-phosphate => H2O + Pseudouridine 5'-phosphate  (cytosol)
   Genes: 1590_._344_._peg_._1797 and 1590_._344_._peg_._2115 and 1590_._344_._peg_._653

32. UMP:diphosphate phospho-alpha-D-ribosyltransferase, EC 2.4.2.9
   Uracil + PRPP => PPi + H+ + UMP  (cytosol)
   Genes: (1590_._344_._peg_._1796 or 1590_._344_._peg_._800) and 1590_._344_._peg_._2156

33. 2',3'-Cyclic UMP 3'-nucleotidohydrolase, EC 3.1.4.16
   H2O + 2',3'-Cyclic UMP => H+ + 3'-UMP  (cytosol)
   Genes: 1590_._344_._peg_._217

34. hydrogen-carbonate:L-glutamine amido-ligase (ADP-forming, carbamate-phosphorylating), EC 6.3.5.5
   H2O + 2 ATP + L-Glutamine + H2CO3 => 2 ADP + Phosphate + L-Glutamate + 2 H+ + Carbamoylphosphate  (cytosol)
   Genes: (1590_._344_._peg_._1687 or 1590_._344_._peg_._1795 or 1590_._344_._peg_._803) and (1590_._344_._peg_._1688 or 1590_._344_._peg_._1794 or 1590_._344_._peg_._804)

35. Carbamoyl-phosphate:L-aspartate carbamoyltransferase, EC 2.1.3.2
   L-Aspartate + Carbamoylphosphate => Phosphate + H+ + N-Carbamoyl-L-aspartate  (cytosol)
   Genes: 1590_._344_._peg_._801

36. ATP:cytidine 5'-phosphotransferase, EC 2.7.1.-, 2.7.1.213, 2.7.1.48
   ATP + Cytidine <=> ADP + CMP + H+  (cytosol)
   Genes: 1590_._344_._peg_._912

37. Deoxycytidine aminohydrolase, EC 3.5.4.14, 3.5.4.5
   H2O + H+ + Deoxycytidine => NH3 + Deoxyuridine  (cytosol)
   Genes: 1590_._344_._peg_._950

38. Cytidine aminohydrolase, EC 3.5.4.5
   H2O + H+ + Cytidine => NH3 + Uridine  (cytosol)
   Genes: 1590_._344_._peg_._950

39. 5,6-Dihydrothymine:NAD+ oxidoreductase, EC 1.3.1.1
   NAD + Dihydrothymine <=> NADH + H+ + Thymine  (cytosol)
   Genes: 1590_._344_._peg_._567

40. ATP:UDP phosphotransferase, EC 2.7.4.6
   ATP + UDP <=> ADP + UTP  (cytosol)
   Genes: 1590_._344_._peg_._408

41. UTP:L-glutamine amido-ligase (ADP-forming), EC 6.3.4.2
   H2O + ATP + L-Glutamine + UTP => ADP + Phosphate + L-Glutamate + CTP + 2 H+  (cytosol)
   Genes: 1590_._344_._peg_._1714 or 1590_._344_._peg_._1434

42. UTP:cytidine 5'-phosphotransferase, EC 2.7.1.48
   UTP + Cytidine <=> UDP + CMP + H+  (cytosol)
   Genes: 1590_._344_._peg_._912

Genes: 1590_._344_._peg_._658, 1590_._344_._peg_._408, 1590_._344_._peg_._2783, 1590_._344_._peg_._806, 1590_._344_._peg_._1196, 1590_._344_._peg_._807, 1590_._344_._peg_._786, 1590_._344_._peg_._802, 1590_._344_._peg_._912, 1590_._344_._peg_._217, 1590_._344_._peg_._2161, 1590_._344_._peg_._567, 1590_._344_._peg_._1797, 1590_._344_._peg_._2115, 1590_._344_._peg_._653, 1590_._344_._peg_._1796, 1590_._344_._peg_._800, 1590_._344_._peg_._2156, 1590_._344_._peg_._1714, 1590_._344_._peg_._1434, 1590_._344_._peg_._801, 1590_._344_._peg_._1687, 1590_._344_._peg_._1795, 1590_._344_._peg_._803, 1590_._344_._peg_._1688, 1590_._344_._peg_._1794, 1590_._344_._peg_._804, 1590_._344_._peg_._962, 1590_._344_._peg_._950, 1590_._344_._peg_._2203, 1590_._344_._peg_._2204, 1590_._344_._peg_._827, 1590_._344_._peg_._1576, 1590_._344_._peg_._2266, 1590_._344_._peg_._211, 1590_._344_._peg_._2194, 1590_._344_._peg_._1447, 1590_._344_._peg_._2922, 1590_._344_._peg_._668